Naphthalene degradation - Corynebacterium pseudotuberculosis 3/99-5
KEGG pathway cpl00626
Organism: Corynebacterium pseudotuberculosis 3/99-5 (Prokaryotes > Bacteria > Actinomycetota > Corynebacterium)
Genes are placed on KEGG's reference pathway by orthology. The organism may not use every step.
Class: Metabolism > Xenobiotics biodegradation and metabolism

Reactions:
* 1-Hydroxymethylnaphthalene => 1-Naphthaldehyde. 1-Hydroxymethylnaphthalene + NAD+ <=> 1-Naphthaldehyde + NADH + H+ (R06917, EC 1.1.1.1). Catalysed by alcohol dehydrogenase, propanol-preferring: adhA (Cp3995_1944).
* (2-Naphthyl)methanol => 2-Naphthaldehyde. (2-Naphthyl)methanol + NAD+ <=> 2-Naphthaldehyde + NADH + H+ (R06927, EC 1.1.1.1). Catalysed by alcohol dehydrogenase, propanol-preferring: adhA.
